poly(glycerol phosphate) wall teichoic acid biosynthesis in an organism or community that the file does not name
Subsystem of BPE_RA8 (Devlin-Moyer/macaw), a genome-scale metabolic model of an organism or community that the file does not name. It holds 3 reactions and 3 genes.

reaction | equation | compartment | EC | gene rule | PMID
D-alanine--[D-alanyl carrier protein] ligase;D-alanine--[D-alanine carrier protein] ligase | ATP + D-alanine + ACP → AMP + D-Ala-DltC + diphosphate | system | - | BP2987 | -
UDP-N-acetylglucosaminemdashundecaprenyl-phosphate N-acetylglucosaminephosphotransferase;undecaprenyl-phosphate N-acetylglucosaminyl 1-phosphate transferase | di-trans,octa-cis-undecaprenyl phosphate + UDP-N-acetyl-alpha-D-glucosamine → N-acetyl-alpha-D-glucosaminyldiphospho-ditrans,octacis-undecaprenol + UMP | system | 2.7.8.33 | BP3151 | -
PG:teichoic acid D-alanyltransferase | 1-Phosphatidyl-2-O-D-Ala-Glycerol + 4-O-{poly[(2R)-2-alpha-D-glucosyl-1-glycerophospho]-(2R)-glycerophospho}-N-acetyl-beta-D-mannosaminyl-(1->4)-N-acetyl-alpha-D-glucosaminyl-diphospho-ditrans,octacis-undecaprenol → D-Alanyl-alanyl-poly(glycerolphosphate) + L-1-PHOSPHATIDYL-GLYCEROL | system | - | BP2988 | -